iRJ1321_auto (svooss/iSO1949_N_oceanica-GEM): Amino acid metabolism: Tyrosine metabolism
Organism: an organism or community that the file does not name
19 reactions and 18 genes.

- 0.5 Oxygen + L-Tyrosine -> 3,4-Dihydroxy-L-phenylalanine in the cytoplasm. l-tyrosine:oxygen oxidoreductase (EC 1.10.3.1, 1.14.18.1), encoded by Naga_100481g2 or Naga_100010g61.
- 0.5 Oxygen + 3,4-Dihydroxy-L-phenylalanine -> H2O + Dopaquinone in the cytoplasm. 3,4-dihydroxy-l-phenylalanine:oxygen oxidoreductase (EC 1.10.3.1, 1.14.18.1), encoded by Naga_100481g2 or Naga_100010g61.
- Dopaquinone + leucodopachrome -> 3,4-Dihydroxy-L-phenylalanine + L-Dopachrome in the cytoplasm. spontaneous, no gene assigned.
- H+ + L-Dopachrome -> CO2 + 5,6-dihydroxyindole in the cytoplasm. spontaneous, no gene assigned.
- Dopaquinone -> H+ + leucodopachrome in the cytoplasm. SPONTANEOUS, no gene assigned.
- Oxygen + L-Tyrosine -> H2O + Dopaquinone in the cytoplasm. tyrosinase (EC 1.14.18.1), encoded by Naga_100010g61 or Naga_100481g2.
- Pyruvate + L-Tyrosine -> L-Alanine + 3-(4-Hydroxyphenyl)pyruvate in the cytoplasm. phenylalanine(histidine) transaminase (EC 2.6.1.58), encoded by Naga_100019g9.
- H+ + 5-Carboxy-2-oxohept-3-enedioate -> CO2 + 2-Hydroxyhepta-2,4-dienedioate in the cytoplasm. 5-oxopent-3-ene-1,2,5-tricarboxylate carboxy-lyase (EC 4.1.1.68), encoded by Naga_100035g38.
- Oxygen + Homogentisate -> H+ + 4-Maleylacetoacetate in the cytoplasm. homogentisate 1,2-dioxygenase (EC 1.13.11.5), encoded by Naga_100109g5.
- 4-Maleylacetoacetate -> 4-Fumarylacetoacetate in the cytoplasm. maleylacetoacetate isomerase (EC 5.2.1.2), encoded by Naga_100005g32.
- H2O + 4-Fumarylacetoacetate -> H+ + Fumarate + Acetoacetate in the cytoplasm. fumarylacetoacetase (EC 3.7.1.2), encoded by Naga_100005g32.
- H2O + NAD+ + 3,4-Dihydroxyphenylglycolaldehyde -> H+ + Reduced nicotinamide adenine dinucleotide + 3,4-Dihydroxymandelic acid in the cytoplasm. aldehyde dehydrogenase (nad+) (EC 1.2.1.3), encoded by Naga_100963g2 or Naga_102301g1 or Naga_101241g2 or Naga_100048g7.
- H+ + Reduced nicotinamide adenine dinucleotide + 3,4-Dihydroxyphenylglycolaldehyde <-> NAD+ + 3,4-Dihydroxyphenylethyleneglycol in the cytoplasm. alcohol dehydrogenase (EC 1.1.1.1), encoded by Naga_100061g29 or Naga_103117g1 or Naga_102909g1 or Naga_102381g1 or Naga_102303g1 or Naga_101811g1 or Naga_100049g35 or Naga_100002g151.
- H+ + Reduced nicotinamide adenine dinucleotide + 2-(4-Hydroxyphenyl)acetaldehyde -> NAD+ + 4-Hydroxyphenylethanol in the cytoplasm. alcohol dehydrogenase (EC 1.1.1.1), encoded by Naga_100061g29 or Naga_103117g1 or Naga_102909g1 or Naga_102381g1 or Naga_102303g1 or Naga_101811g1 or Naga_100049g35 or Naga_100002g151.
- H2O + NAD+ + 3,4-Dihydroxyphenylglycolaldehyde -> H+ + Reduced nicotinamide adenine dinucleotide + 3,4-Dihydroxymandelic acid in the mitochondrion. aldehyde dehydrogenase (nad+) (EC 1.2.1.3), encoded by Naga_100963g2 or Naga_102301g1 or Naga_101241g2 or Naga_100048g7.
- H2O + NAD+ + 3-Methoxy-4-hydroxyphenylglycolaldehyde -> 2 H+ + Reduced nicotinamide adenine dinucleotide + 3-Methoxy-4-hydroxymandelate in the cytoplasm. aldehyde dehydrogenase (nad+) (EC 1.2.1.3), encoded by Naga_100963g2 or Naga_102301g1 or Naga_101241g2 or Naga_100048g7.
- H2O + NAD+ + 3-Methoxy-4-hydroxyphenylglycolaldehyde -> 2 H+ + Reduced nicotinamide adenine dinucleotide + 3-Methoxy-4-hydroxymandelate in the mitochondrion. aldehyde dehydrogenase (nad+) (EC 1.2.1.3), encoded by Naga_100963g2 or Naga_102301g1 or Naga_101241g2 or Naga_100048g7.
- H2O + NAD+ + 3,4-Dihydroxyphenylacetaldehyde -> 2 H+ + Reduced nicotinamide adenine dinucleotide + 3,4-Dihydroxyphenylacetate in the cytoplasm. aldehyde dehydrogenase (nad+) (EC 1.2.1.3), encoded by Naga_100963g2 or Naga_102301g1 or Naga_101241g2 or Naga_100048g7.
- H2O + NAD+ + 3,4-Dihydroxyphenylacetaldehyde -> 2 H+ + Reduced nicotinamide adenine dinucleotide + 3,4-Dihydroxyphenylacetate in the mitochondrion. aldehyde dehydrogenase (nad+) (EC 1.2.1.3), encoded by Naga_100963g2 or Naga_102301g1 or Naga_101241g2 or Naga_100048g7.

Genes: Naga_100061g29, Naga_103117g1, Naga_102909g1, Naga_102381g1, Naga_102303g1, Naga_101811g1, Naga_100049g35, Naga_100002g151, Naga_100481g2, Naga_100010g61, Naga_100005g32, Naga_100019g9, Naga_100035g38, Naga_100109g5, Naga_100963g2, Naga_102301g1, Naga_101241g2, Naga_100048g7